One subsystem of 1950477.0 (lanl/friendlyNets), a genome-scale metabolic model of Bacteroidales bacterium UBA3289: 10 reactions and 3 genes.
The model file names no subsystems; reactions are grouped by the subsystem or pathway that their identifiers have in BiGG, VMH, KEGG or MetaCyc, so a group may be only a fragment of its pathway.

1. Octanoyl-CoA:oxygen 2-oxidoreductase, EC 1.3.3.6, 1.3.99.-, 1.3.99.13
   FAD + Octanoyl-CoA + H+ ⇌ FADH2 + (2E)-Octenoyl-CoA  (cytosol)
   Genes: MDA3822596.1 or MDA3822151.1

2. (S)-3-Hydroxybutanoyl-CoA:NAD+ oxidoreductase, EC 1.1.1.211, 1.1.1.35
   (S)-3-Hydroxybutyryl-CoA + NAD ⇌ Acetoacetyl-CoA + NADH + H+  (cytosol)
   Genes: MDA3822263.1

3. Lauroyl-CoA:(acceptor) 2,3-oxidoreductase, EC 1.3.3.6, 1.3.99.-, 1.3.99.13
   Lauroyl-CoA + FAD + H+ ⇌ (2E)-Dodecenoyl-CoA + FADH2  (cytosol)
   Genes: MDA3822596.1 or MDA3822151.1

4. Decanoyl-CoA:(acceptor) 2,3-oxidoreductase, EC 1.3.3.6, 1.3.99.-, 1.3.99.13
   Decanoyl-CoA + FAD + H+ ⇌ (2E)-Decenoyl-CoA + FADH2  (cytosol)
   Genes: MDA3822596.1 or MDA3822151.1

5. Glutaryl-CoA:(acceptor) 2,3-oxidoreductase (decarboxylating), EC 1.3.99.7
   Glutaryl-CoA + FAD + H+ → CO2 + Crotonyl-CoA + FADH2  (cytosol)
   Genes: MDA3822151.1

6. Butanoyl-CoA:oxygen 2-oxidoreductase, EC 1.3.3.6, 1.3.8.1, 1.3.99.-
   Crotonyl-CoA + FADH2 → FAD + H+ + Butyryl-CoA  (cytosol)
   Genes: MDA3822596.1 or MDA3822151.1

7. Tetradecanoyl-CoA:(acceptor) 2,3-oxidoreductase, EC 1.3.3.6, 1.3.99.-, 1.3.99.13
   FAD + H+ + Myristoyl-CoA ⇌ (2E)-Tetradecenoyl-CoA + FADH2  (cytosol)
   Genes: MDA3822151.1

8. Palmitoyl-CoA:oxygen 2-oxidoreductase, EC 1.3.3.6, 1.3.8.9, 1.3.99.-
   FAD + H+ + Palmitoyl-CoA ⇌ (2E)-Hexadecenoyl-CoA + FADH2  (cytosol)
   Genes: MDA3822596.1 or MDA3822151.1

9. Hexanoyl-CoA:(acceptor) 2,3-oxidoreductase, EC 1.3.3.6, 1.3.8.1, 1.3.99.-
   FAD + H+ + Hexanoyl-CoA ⇌ (2E)-Hexenoyl-CoA + FADH2  (cytosol)
   Genes: MDA3822596.1 or MDA3822151.1

10. Acetyl-CoA:acetyl-CoA C-acetyltransferase, EC 2.3.1.9
   2 Acetyl-CoA → CoA + Acetoacetyl-CoA  (cytosol)

Subsystem: Fatty Acid Degradation